glucose_pkpd_v02 (matthiaskoenig/sbmlutils): genome-scale metabolic model of an organism or community that the file does not name
File glucose_pkpd_v02.xml in the GitHub repository matthiaskoenig/sbmlutils.

The model has 130 reactions, 70 metabolites and 0 genes. Metabolites by compartment: adipose 5, brain 5, gut 5, heart 5, kidney 5, liver 5, lung 5, muscle 5, pancreas 5, spleen 5, rest of body 5, arterial blood 5, venous blood 5, urine 5.
The model file names no subsystems; reactions are grouped by the subsystem or pathway that their identifiers have in BiGG, VMH, KEGG or MetaCyc, so a group may be only a fragment of its pathway.

Subsystems (reactions, genes):
- Transport: 115, 0
- Exchange and demand reactions: 15, 0